AGORA 1.03 Bacillus megaterium DSM319: Pyrimidine catabolism
Organism: Bacillus megaterium DSM319
16 reactions and 16 genes.

1. Cytosine Deaminase (CSND), EC 3.5.4.1
   cytosine + Water + proton → Ammonium + uracil  (cytosol)
   Genes: g.2568.peg.5157

2. Pyrimidine-Nucleoside Phosphorylase (Uracil) (PYNP2r), EC 2.4.2.2, 2.4.2.3
   hydrogenphosphate + Uridine ⇌ alpha-D-Ribose 1-phosphate + uracil  (cytosol)
   Genes: g.2568.peg.1532 or g.2568.peg.151

3. pyrimidine nucleoside phosphorylase cytosine (PYNP1r)
   cytosine + alpha-D-Ribose 1-phosphate ⇌ Cytidine + hydrogenphosphate  (cytosol)
   Genes: g.2568.peg.1532

4. Cytidine Deaminase (CYTD), EC 3.5.4.5
   Cytidine + Water + proton → Ammonium + Uridine  (cytosol)
   Genes: (g.2568.peg.3071 or g.2568.peg.1314) or g.2568.peg.1343

5. dCTP aminohydrolase (dUMP-forming) (DCTPAH)
   dCTP + 2 Water → dUMP + Ammonium + Diphosphate  (cytosol)
   Genes: g.2568.peg.3071 or g.2568.peg.1314

6. DCMP Deaminase (DCMPDA), EC 3.5.4.12
   dCMP + Water + proton ⇌ dUMP + Ammonium  (cytosol)
   Genes: g.2568.peg.3929

7. Deoxycytidine Deaminase (DCYTD), EC 3.5.4.5
   Deoxycytidine + Water + proton → Deoxyuridine + Ammonium  (cytosol)
   Genes: (g.2568.peg.1314 or g.2568.peg.3071) or g.2568.peg.1343

8. Dihydropyrimidinase (5, 6-Dihydrouracil) (DHPM1), EC 3.5.2.2
   5,6-dihydrouracil + Water → N-carbamoyl-beta-alaninate + proton  (cytosol)
   Genes: g.2568.peg.3079 or g.2568.peg.700

9. B-Ureidopropionase (UPPN), EC 3.5.1.6
   N-carbamoyl-beta-alaninate + Water + 2 proton → beta-alanine + carbon dioxide + Ammonium  (cytosol)
   Genes: g.2568.peg.1529 or g.2568.peg.1418

10. DUTP Diphosphatase (DUTPDP), EC 3.6.1.-, 3.6.1.23, 3.6.1.9
   dUTP + Water → dUMP + proton + Diphosphate  (cytosol)
   Genes: g.2568.peg.3182 or g.2568.peg.2457

11. 5-Methylcytosine aminohydrolase (MCSNAH1r)
   5-Methylcytosine + Water + proton → Ammonium + Thymine  (cytosol)
   Genes: g.2568.peg.5157

12. 5, 6-Dihydrothymine:NAD+ Oxidoreductase (r0330), EC 1.3.1.1
   proton + Nicotinamide adenine dinucleotide - reduced + Thymine → 5,6-dihydrothymine + Nicotinamide adenine dinucleotide  (cytosol)
   Genes: g.2568.peg.3441 or g.2568.peg.2370

13. Dihydropyrimidinase (Dihydrothymine) (DHPM2), EC 3.5.2.2
   5,6-dihydrothymine + Water → 3-Ureidoisobutyrate + proton  (cytosol)
   Genes: g.2568.peg.3079 or g.2568.peg.700

14. Beta-Ureidopropionase (D-3-Amino-Isobutanoate Forming) (BUP2)
   3-Ureidoisobutyrate + Water + 2 proton → D-3-Amino-isobutanoate + carbon dioxide + Ammonium  (cytosol)
   Genes: g.2568.peg.1529 or g.2568.peg.1418

15. 5, 6-Dihydrouracil:NAD+ Oxidoreductase (r0236)
   5,6-dihydrouracil + Nicotinamide adenine dinucleotide → proton + Nicotinamide adenine dinucleotide - reduced + uracil  (cytosol)
   Genes: g.2568.peg.3441 or g.2568.peg.2370

16. ATP:Deoxycitidine 5-Phosphotransferase (r0377)
   ATP + Deoxycytidine → ADP + dCMP + proton  (cytosol)
   Genes: g.2568.peg.32

Genes: g.2568.peg.1529, g.2568.peg.1418, g.2568.peg.5157, g.2568.peg.3071, g.2568.peg.1314, g.2568.peg.1343, g.2568.peg.3929, g.2568.peg.3079, g.2568.peg.700, g.2568.peg.3182, g.2568.peg.2457, g.2568.peg.1532, g.2568.peg.151, g.2568.peg.3441, g.2568.peg.2370, g.2568.peg.32